Cardiolipin Biosynthesis CL(20:4(5Z,8Z,11Z,14Z)/18:1(9Z)/22:6(4Z,7Z,10Z,13Z,16Z,19Z)/22:6(4Z,7Z,10Z,13Z,16Z,19Z)) (SMP0072095, PW073111)

Organism: Mus musculus
Category: Metabolic

Summary
Cardiolipin (CL) is an important component of the inner mitochondrial membrane where it constitutes about 20% of the total lipid composition. It is essential for the optimal function of numerous enzymes that are involved in mitochondrial energy metabolism (Wikipedia). Cardiolipin biosynthesis occurs mainly in the mitochondria, but there also exists an alternative synthesis route for CDP-diacylglycerol that takes place in the endoplasmic reticulum. This second route may supplement this pathway. All membrane-localized enzymes are coloured dark green in the image. First, dihydroxyacetone phosphate (or glycerone phosphate) from glycolysis is used by the cytosolic enzyme glycerol-3-phosphate dehydrogenase [NAD(+)] to synthesize sn-glycerol 3-phosphate. Second, the mitochondrial outer membrane enzyme glycerol-3-phosphate acyltransferase esterifies an acyl-group to the sn-1 position of sn-glycerol 3-phosphate to form 1-acyl-sn-glycerol 3-phosphate (lysophosphatidic acid or LPA). Third, the enzyme 1-acyl-sn-glycerol-3-phosphate acyltransferase converts LPA into phosphatidic acid (PA or 1,2-diacyl-sn-glycerol 3-phosphate) by esterifying an acyl-group to the sn-2 position of the glycerol backbone. PA is then transferred to the inner mitochondrial membrane to continue cardiolipin synthesis. Fourth, magnesium-dependent phosphatidate cytidylyltransferase catalyzes the conversion of PA into CDP-diacylglycerol. Fifth, CDP-diacylglycerol--glycerol-3-phosphate 3-phosphatidyltransferase synthesizes phosphatidylglycerophosphate (PGP). Sixth, phosphatidylglycerophosphatase and protein-tyrosine phosphatase dephosphorylates PGP to form phosphatidylglycerol (PG). Last, cardiolipin synthase catalyzes the synthesis of cardiolipin by transferring a phosphatidyl group from a second CDP-diacylglycerol to PG. It requires a divalent metal cation cofactor.

Reactions
1. NADH + Dihydroxyacetone phosphate + Hydrogen Ion => NAD + Glycerol 3-phosphate; catalyst: Glycerol-3-phosphate dehydrogenase [NAD(+)], cytoplasmic (Gpd1)
2. Arachidonyl-CoA + Glycerol 3-phosphate => Coenzyme A + LPA(20:4(5Z,8Z,11Z,14Z)/0:0); catalyst: Glycerol-3-phosphate acyltransferase 1, mitochondrial (Gpam)
3. LPA(20:4(5Z,8Z,11Z,14Z)/0:0) + Oleoyl-CoA => Coenzyme A + PA(20:4(5Z,8Z,11Z,14Z)/18:1(9Z)); catalyst: 1-acyl-sn-glycerol-3-phosphate acyltransferase epsilon (Agpat5)
4. Transport: PA(20:4(5Z,8Z,11Z,14Z)/18:1(9Z)) [Mitochondrial Outer Membrane] => PA(20:4(5Z,8Z,11Z,14Z)/18:1(9Z)) [Mitochondrial Inner Membrane]
5. PA(20:4(5Z,8Z,11Z,14Z)/18:1(9Z)) + Cytidine triphosphate => CDP-DG(20:4(5Z,8Z,11Z,14Z)/18:1(9Z)) + Pyrophosphate; catalyst: Phosphatidate cytidylyltransferase 2 (Cds2); EC 2.7.7.41
6. CDP-DG(20:4(5Z,8Z,11Z,14Z)/18:1(9Z)) + Glycerol 3-phosphate => Cytidine monophosphate + PGP(20:4(5Z,8Z,11Z,14Z)/18:1(9Z)); catalyst: CDP-diacylglycerol--glycerol-3-phosphate 3-phosphatidyltransferase, mitochondrial (Pgs1); EC 2.7.8.5
7. Water + PGP(20:4(5Z,8Z,11Z,14Z)/18:1(9Z)) => Phosphate + PG(20:4(5Z,8Z,11Z,14Z)/18:1(9Z)); catalyst: Phosphatidylglycerophosphatase and protein-tyrosine phosphatase 1 (Ptpmt1)
8. PG(20:4(5Z,8Z,11Z,14Z)/18:1(9Z)) + CDP-DG(22:6(4Z,7Z,10Z,13Z,16Z,19Z)/22:6(4Z,7Z,10Z,13Z,16Z,19Z)) => Cytidine monophosphate + CL(20:4(5Z,8Z,11Z,14Z)/18:1(9Z)/22:6(4Z,7Z,10Z,13Z,16Z,19Z)/22:6(4Z,7Z,10Z,13Z,16Z,19Z)); catalyst: Cardiolipin synthase (CMP-forming) (Crls1)

Linked pathways
Glycolysis via Dihydroxyacetone phosphate

Proteins
Glycerol-3-phosphate acyltransferase 1, mitochondrial (Gpam, Q61586); Phosphatidylglycerophosphatase and protein-tyrosine phosphatase 1 (Ptpmt1, Q66GT5); CDP-diacylglycerol--glycerol-3-phosphate 3-phosphatidyltransferase, mitochondrial (Pgs1, Q8BHF7); Phosphatidate cytidylyltransferase 2 (Cds2, Q99L43); 1-acyl-sn-glycerol-3-phosphate acyltransferase epsilon (Agpat5, Q9D1E8); Cardiolipin synthase (CMP-forming) (Crls1, Q80ZM8); Glycerol-3-phosphate dehydrogenase [NAD(+)], cytoplasmic (Gpd1, P13707)

Metabolites
Arachidonyl-CoA; CDP-DG(20:4(5Z,8Z,11Z,14Z)/18:1(9Z)); CDP-DG(22:6(4Z,7Z,10Z,13Z,16Z,19Z)/22:6(4Z,7Z,10Z,13Z,16Z,19Z)); CL(20:4(5Z,8Z,11Z,14Z)/18:1(9Z)/22:6(4Z,7Z,10Z,13Z,16Z,19Z)/22:6(4Z,7Z,10Z,13Z,16Z,19Z)); Coenzyme A; Cytidine monophosphate; Cytidine triphosphate; Dihydroxyacetone phosphate; Glycerol 3-phosphate; Hydrogen Ion; LPA(20:4(5Z,8Z,11Z,14Z)/0:0); NAD; NADH; Oleoyl-CoA; PA(20:4(5Z,8Z,11Z,14Z)/18:1(9Z)); PG(20:4(5Z,8Z,11Z,14Z)/18:1(9Z)); PGP(20:4(5Z,8Z,11Z,14Z)/18:1(9Z)); Phosphate; Pyrophosphate; Water